One subsystem of Lactobacillus murinus strain UBA3411 (Tjmoutinho/Lactobacillus), a genome-scale metabolic model of Ligilactobacillus murinus: 9 reactions and 7 genes.
The model file names no subsystems; reactions are grouped by the subsystem or pathway that their identifiers have in BiGG, VMH, KEGG or MetaCyc, so a group may be only a fragment of its pathway.

1. ATP:L-glutamate 5-phosphotransferase, EC 2.7.2.11
   ATP + L-Glutamate <-> ADP + L-Glutamyl 5-phosphate  (cytosol)
   Genes: 1622_._17_._peg_._486

2. L-glutamate-5-semialdehyde:NADP+ 5-oxidoreductase (phosphorylating), EC 1.2.1.41
   NADPH + H+ + L-Glutamyl 5-phosphate -> NADP + Phosphate + L-Glutamate5-semialdehyde  (cytosol)
   Genes: 1622_._17_._peg_._487

3. L-glutamate 5-semialdehyde dehydratase (spontaneous)
   L-Glutamate5-semialdehyde -> H2O + H+ + 1-Pyrroline-5-carboxylate  (cytosol)

4. L-Proline:NADP+ 5-oxidoreductase, EC 1.5.1.2
   NADP + L-Proline <-> NADPH + 2 H+ + 1-Pyrroline-5-carboxylate  (cytosol)
   Genes: 1622_._17_._peg_._898

5. L-Proline:NAD+ 5-oxidoreductase, EC 1.5.1.2
   NAD + L-Proline <-> NADH + 2 H+ + 1-Pyrroline-5-carboxylate  (cytosol)
   Genes: 1622_._17_._peg_._898

6. L-ornithine carboxy-lyase (putrescine-forming), EC 4.1.1.17
   Ornithine + H+ -> CO2 + Putrescine  (cytosol)
   Genes: 1622_._17_._peg_._1778 or 1622_._17_._peg_._759

7. gamma-glutamyl-gamma aminobutyric acid dehydrogenase, EC 1.2.1.-
   H2O + NADP + gamma-glutamyl-gamma-butyraldehyde -> NADPH + 2 H+ + gamma-Glutamyl-GABA  (cytosol)
   Genes: 1622_._17_._peg_._1180 or 1622_._17_._peg_._764

8. 4-aminobutanal:NAD+ 1-oxidoreductase, EC 1.2.1.-, 1.2.1.19, 1.2.1.3
   H2O + NAD + 4-Aminobutanal -> NADH + 2 H+ + GABA  (cytosol)
   Genes: 1622_._17_._peg_._1180 or 1622_._17_._peg_._764

9. rxn05126, EC 1.2.1.-
   H2O + NAD + gamma-glutamyl-gamma-butyraldehyde -> NADH + 2 H+ + gamma-Glutamyl-GABA  (cytosol)
   Genes: 1622_._17_._peg_._1180 or 1622_._17_._peg_._764

Subsystem: Arginine and proline metabolism